Cardiolipin Biosynthesis CL(i-14:0/16:0/i-16:0/20:0) (SMP0235798)

Organism: Homo sapiens
Category: Metabolite Pathway / Metabolic

Summary
Cardiolipin (CL) is an important component of the inner mitochondrial membrane where it constitutes about 20% of the total lipid composition. It is essential for the optimal function of numerous enzymes that are involved in mitochondrial energy metabolism (Wikipedia). Cardiolipin biosynthesis occurs mainly in the mitochondria, but there also exists an alternative synthesis route for CDP-diacylglycerol that takes place in the endoplasmic reticulum. This second route may supplement this pathway. All membrane-localized enzymes are coloured dark green in the image. First, dihydroxyacetone phosphate (or glycerone phosphate) from glycolysis is used by the cytosolic enzyme glycerol-3-phosphate dehydrogenase [NAD(+)] to synthesize sn-glycerol 3-phosphate. Second, the mitochondrial outer membrane enzyme glycerol-3-phosphate acyltransferase esterifies an acyl-group to the sn-1 position of sn-glycerol 3-phosphate to form 1-acyl-sn-glycerol 3-phosphate (lysophosphatidic acid or LPA). Third, the enzyme 1-acyl-sn-glycerol-3-phosphate acyltransferase converts LPA into phosphatidic acid (PA or 1,2-diacyl-sn-glycerol 3-phosphate) by esterifying an acyl-group to the sn-2 position of the glycerol backbone. PA is then transferred to the inner mitochondrial membrane to continue cardiolipin synthesis. Fourth, magnesium-dependent phosphatidate cytidylyltransferase catalyzes the conversion of PA into CDP-diacylglycerol. Fifth, CDP-diacylglycerol--glycerol-3-phosphate 3-phosphatidyltransferase synthesizes phosphatidylglycerophosphate (PGP). Sixth, phosphatidylglycerophosphatase and protein-tyrosine phosphatase dephosphorylates PGP to form phosphatidylglycerol (PG). Last, cardiolipin synthase catalyzes the synthesis of cardiolipin by transferring a phosphatidyl group from a second CDP-diacylglycerol to PG. It requires a divalent metal cation cofactor.

Reactions among these elements
1. Dihydroxyacetone phosphate + NADH => Glycerol 3-phosphate + NAD; catalyst: Glycerol-3-phosphate dehydrogenase [NAD(+)], cytoplasmic (GPD1)
2. Isotetradecanoyl-CoA + Glycerol 3-phosphate => Coenzyme A + LysoPA(i-14:0/0:0); catalyst: Glycerol-3-phosphate acyltransferase (GPAM)

Proteins
Glycerol-3-phosphate dehydrogenase [NAD(+)], cytoplasmic (GPD1, P21695); 1-Acyl-sn-glycerol-3-phosphate acyltransferase epsilon (AGPAT5, Q9NUQ2); Phosphatidate cytidylyltransferase 2 (CDS2, O95674); CDP-diacylglycerol--glycerol-3-phosphate 3-phosphatidyltransferase, mitochondrial (PGS1, Q32NB8); Phosphatidylglycerophosphatase and protein-tyrosine phosphatase 1 (PTPMT1, Q8WUK0); Cardiolipin synthase (CRLS1, Q9UJA2); Glycerol-3-phosphate acyltransferase

Genes in the diagram
GPAM

Metabolites
Coenzyme A; Cytidine monophosphate; Cytidine triphosphate; Dihydroxyacetone phosphate; Glycerol 3-phosphate; Hydrogen Ion; Isotetradecanoyl-CoA; LysoPA(i-14:0/0:0); NAD; NADH; PG(16:0/16:0); Phosphate; Pyrophosphate; Water

References
PMID 16678169, PMID 21173190, PMID 22409430, PMID 18238778, PMID 24549054, PMID 7772607, PMID 14702039, PMID 17974005